One subsystem of SRR9222046.asm1 (Gibbons-Lab/2021_microbiome_course_data), a genome-scale metabolic model of an organism or community that the file does not name: 3 reactions and 3 genes.
The model file names no subsystems; reactions are grouped by the subsystem or pathway that their identifiers have in BiGG, VMH, KEGG or MetaCyc, so a group may be only a fragment of its pathway.

1. 2-methylpropanoyl-CoA enzyme N6-dihydrolipoyllysine
   Dihydrolipoamide + Isobutyryl-CoA <-> S-(2-Methylpropanoyl)-dihydrolipoamide + CoA + H+  (cytosol)
   Genes: k141_37_81

2. Glycerate kinase
   ATP + (R)-Glycerate -> 3-Phospho-D-glycerate + ADP + H+  (cytosol)
   Genes: k141_49_258

3. NAD diphosphatase, peroxisomal
   H2O + NAD+ <-> AMP + NMN + 2 H+  (cytosol)
   Genes: k141_2_29

Subsystem: Lipid Metabolism